gapfilled_cpd00002_c0 (C-CoMP-STC/GEM-mit1002): D-Alanine metabolism
Organism: an organism or community that the file does not name
3 reactions and 3 genes.
The model file names no subsystems; reactions are grouped by the subsystem or pathway that their identifiers have in BiGG, VMH, KEGG or MetaCyc, so a group may be only a fragment of its pathway.

1. alanine racemase (rxn00283_c0), EC 5.1.1.1
   L-Alanine ⇌ D-Alanine  (cytosol)
   Genes: 527

2. D-Alanine:2-oxoglutarate aminotransferase (rxn00849_c0), EC 2.6.1.21
   2-Oxoglutarate + D-Alanine ⇌ Pyruvate + D-Glutamate  (cytosol)
   Genes: 2211

3. D-AlanineD-Alanine ligase (ADP-forming) (rxn00851_c0), EC 6.3.2.4
   ATP + 2 D-Alanine → ADP + Phosphate + H+ + Ala-Ala  (cytosol)
   Genes: 2920